One subsystem of SRR9275506.asm1 (Gibbons-Lab/2021_microbiome_course_data), a genome-scale metabolic model of an organism or community that the file does not name: 11 reactions and 16 genes.
The model file names no subsystems; reactions are grouped by the subsystem or pathway that their identifiers have in BiGG, VMH, KEGG or MetaCyc, so a group may be only a fragment of its pathway.

- (S)-2-Hydroxyglutarate + NAD+ ⇌ 2-Oxoglutarate + H+ + NADH in the cytosol. (S)-alpha-hydroxyglutarate dehydrogenase (EC 1.1.1.272, 1.1.1.399), encoded by k141_16_50 or k141_35_97.
- ATP + (R)-Glycerate → D-Glycerate 2-phosphate + ADP + H+ in the cytosol. Glycerate kinase (EC 2.7.1.165, 2.7.1.31), encoded by k141_16_39.
- L-Aspartate 4-semialdehyde + H+ + NADH → L-Homoserine + NAD+ in the cytosol. Homoserine dehydrogenase  NADH   irreversible (EC 1.1.1.3), encoded by k141_47_82.
- 3-Phospho-D-glycerate + NAD+ → 3-Phosphohydroxypyruvate + H+ + NADH in the cytosol. Phosphoglycerate dehydrogenase (EC 1.1.1.95), encoded by k141_28_244 or k141_35_97 or k141_56_136.
- 3-Phosphohydroxypyruvate + L-Glutamate → 2-Oxoglutarate + O-Phospho-L-serine in the cytosol. Phosphoserine transaminase (EC 2.6.1.52), encoded by k141_56_211.
- H2O + O-Phospho-L-serine → Phosphate + L-Serine in the cytosol. Phosphoserine phosphatase (L-serine) (EC 3.1.3.3), encoded by k141_4_6 or k141_57_17 or (k141_57_17 and k141_58_51).
- L-Serine + 5,6,7,8-Tetrahydrofolate ⇌ Glycine + H2O + 5,10-Methylenetetrahydrofolate in the cytosol. Glycine hydroxymethyltransferase, reversible (EC 2.1.2.1), encoded by k141_12_11 or k141_28_168.
- L-Serine → Ammonium + Pyruvate in the cytosol. L-serine deaminase (EC 4.3.1.15, 4.3.1.17, 4.3.1.19), encoded by k141_11_5 or k141_46_3.
- H2O + O-Phospho-L-serine → Phosphate + L-Serine in the periplasm. Phospho-L-serine phosphatase (periplasmic) (EC 3.1.3.3), encoded by k141_50_39.
- D-Serine → Ammonium + Pyruvate in the cytosol. D-serine deaminase (EC 4.3.1.18), encoded by k141_11_5.
- NAD+ + L-Threonine → L-2-Amino-3-oxobutanoate + H+ + NADH in the cytosol. L-threonine dehydrogenase (EC 1.1.1.103), encoded by k141_56_221.

Genes: k141_16_50, k141_35_97, k141_12_11, k141_28_168, k141_16_39, k141_47_82, k141_28_244, k141_56_136, k141_56_211, k141_4_6, k141_57_17, k141_58_51, k141_50_39, k141_11_5, k141_46_3, k141_56_221

Subsystem: Glycine and Serine Metabolism